Phenylalanine, tyrosine and tryptophan biosynthesis in an organism or community that the file does not name
Subsystem of SRR9222209.asm1 (Gibbons-Lab/2021_microbiome_course_data), a genome-scale metabolic model of an organism or community that the file does not name. It holds 5 reactions and 3 genes.
The model file names no subsystems; reactions are grouped by the subsystem or pathway that their identifiers have in BiGG, VMH, KEGG or MetaCyc, so a group may be only a fragment of its pathway.

- L-Arogenate + NAD+ => CO2 + H+ + NADH + L-Tyrosine in the cytosol. ARNO, encoded by k141_83_70.
- L-Arogenate => CO2 + H2O + L-Phenylalanine in the cytosol. L-Arogenate hydro-lyase (EC 4.2.1.51, 4.2.1.91), encoded by k141_83_63.
- 3-(4-Hydroxyphenyl)pyruvate + H+ <=> 4-Hydroxyphenylacetaldehyde + CO2 in the cytosol. C4HP, no gene assigned.
- NADP+ + Quinate <=> 3-Dehydroquinate + H+ + NADPH in the cytosol. Quinate dehydrogenase  NADP, encoded by k141_83_66.
- 3-Dehydroshikimate + H+ + NADH => NAD+ + Shikimate in the cytosol. SKDH_1, encoded by k141_83_66.

Genes: k141_83_70, k141_83_63, k141_83_66